One subsystem of Gut microbiome atlas model msp_0463, a genome-scale metabolic model of [Clostridium] sp. CAG:167 (metagenomic species pangenome msp_0463): 18 reactions.
The model file names no subsystems; reactions are grouped by the subsystem or pathway that their identifiers have in BiGG, VMH, KEGG or MetaCyc, so a group may be only a fragment of its pathway.

reaction | equation | compartment | EC | gene rule | PMID
5-Aminolevulinate hydro-lyase(adding 5-aminolevulinate and | 2 5-Aminolevulinate -> 2 H2O + H+ + Porphobilinogen | cytosol | 4.2.1.24 | - | -
Porphobilinogen ammonia-lyase (polymerizing) | H2O + 4 Porphobilinogen -> 4 NH3 + Hydroxymethylbilane | cytosol | 2.5.1.61, 4.3.1.8 | - | -
Hydroxymethylbilane hydro-lyase(cyclizing) | Hydroxymethylbilane <-> H2O + UroporphyrinogenIII | cytosol | 4.2.1.75 | - | -
Protoporphyrin ferro-lyase | Protoporphyrin + Fe2+ -> Heme + 2 H+ | cytosol | 4.99.1.1 | - | -
(S)-4-Amino-5-oxopentanoate 4,5-aminomutase | 5-Aminolevulinate <-> L-Glutamate1-semialdehyde | cytosol | 5.4.3.8 | - | -
L-glutamate-semialdehyde: NADP+ | NADPH + H+ + L-Glutamyl-tRNA-Glu <-> NADP + L-Glutamate1-semialdehyde + tRNA-Glu | cytosol | 1.2.1.70 | - | -
L-Glutamate:tRNA(Glu) ligase (AMP-forming) | ATP + L-Glutamate + H+ + tRNA-Glu -> PPi + AMP + L-Glutamyl-tRNA-Glu | cytosol | 6.1.1.17, 6.1.1.24 | - | -
alpha-ribazole 5-phosphate phosphatase | H2O + alpha-Ribazole 5'-phosphate -> Phosphate + H+ + alpha-Ribazole | cytosol | 3.1.3.73 | - | -
sirohydrochlorin cobalt-lyase | Cobalt-precorrin 2 -> 2 H+ + Co2+ + Sirohydrochlorin | cytosol | 4.99.1.3 | - | -
L-threonine-O-3-phosphate carboxy-lyase | H+ + L-Threonine phosphate -> CO2 + (R)-1-Aminopropan-2-yl phosphate | cytosol | 4.1.1.81 | - | -
cob(I)alamin adenosyltransferase | ATP + Cbl <-> Calomide + Triphosphate | cytosol | 2.5.1.17 | - | -
ATP:cob(I)yrinic acid-a,c-diamide Cobeta-adenosyltransferase | Triphosphate + Adenosyl cobyrinate diamide -> ATP + Cob(I)yrinate diamide | cytosol | 2.5.1.17 | - | -
ATP:cobinamide Cobeta-adenosyltransferase | Triphosphate + Adenosyl cobinamide -> ATP + Cobinamide | cytosol | 2.5.1.17 | - | -
S-Adenosyl-L-methionine:precorrin-4 C20-methyltransferase | S-Adenosyl-L-methionine + H+ + Precorrin 2 <-> S-Adenosyl-homocysteine + Precorrin 3A | cytosol | 2.1.1.130 | - | -
S-Adenosyl-L-methionine:1-precorrin-6Y C5,15-methyltransferase | 2 S-Adenosyl-L-methionine + Precorrin 6B <-> CO2 + 2 S-Adenosyl-homocysteine + 2 H+ + Precorrin 8 | cytosol | 2.1.1.132 | - | -
rxn07588 | S-Adenosyl-homocysteine + H+ + Cobalt-precorrin 7 -> S-Adenosyl-L-methionine + Cobalt-precorrin 6B | cytosol | 2.1.1.-, 2.1.1.132 | - | -
coproporphyrinogen-III:S-adenosyl-L-methionine | 2 S-Adenosyl-L-methionine + CoproporphyrinogenIII <-> 2 CO2 + 2 L-Methionine + ProtoporphyrinogenIX + 2 5'-Deoxyadenosine | cytosol | 1.3.99.22 | - | -
S-adenosyl-L-methionine:cobalt-factor-II C20-methyltransferase | S-Adenosyl-L-methionine + Cobalt-precorrin 2 <-> S-Adenosyl-homocysteine + Cobalt-factor III | cytosol | 2.1.1.151 | - | -

Subsystem: Porphyrin and chlorophyll metabolism